One subsystem of AGORA 1.03 Enterococcus cecorum DSM 20682 = ATCC 43198, a genome-scale metabolic model of Enterococcus cecorum DSM 20682 = ATCC 43198: 8 reactions and 10 genes.

- 2-Hydroxybutyrate + Nicotinamide adenine dinucleotide <=> 2-Oxobutanoate + proton + Nicotinamide adenine dinucleotide - reduced in the cytosol. 2-Hydroxybutyrate:NAD+ Oxidoreductase (EC 1.1.1.27), encoded by g.29600.CDS.2070 or g.29600.CDS.1755 or g.29600.CDS.678.
- 2-Oxobutanoate + Coenzyme A => Formate + Propanoyl-CoA in the cytosol. 2-Oxobutanoate formate lyase (EC 2.3.1, 2.3.1.54), encoded by g.29600.CDS.1077 or g.29600.CDS.2276.
- hydrogenphosphate + Propanoyl-CoA => Coenzyme A + Propanoyl phosphate in the cytosol. Phosphate acetyltransferase (EC 2.3.1.222, 2.3.1.8), encoded by g.29600.CDS.1814.
- ADP + Propanoyl phosphate <=> ATP + propionate in the cytosol. Propionate kinase (EC 2.7.2.15), encoded by g.29600.CDS.1258.
- (S)-methylmalonyl-CoA(5-) + pyruvate <=> Oxaloacetate + Propanoyl-CoA in the cytosol. S 2 Methyl 3 oxopropanoyl CoA pyruvate carboxyltransferase, encoded by g.29600.CDS.2100.
- Malonyl-CoA + pyruvate <=> Acetyl-CoA + Oxaloacetate in the cytosol. Malonyl CoA pyruvate carboxytransferase, encoded by g.29600.CDS.2100.
- acetoacetate + ATP + Coenzyme A => Acetoacetyl-CoA + AMP + Diphosphate in the cytosol. Acetoacetyl Coenzyme A:Acetate Coa-Transferase (EC 6.2.1.16), encoded by unknown gene and g.29600.CDS.242.
- Coenzyme A + 3-oxopropanoate + Nicotinamide adenine dinucleotide phosphate <=> proton + Malonyl-CoA + Nicotinamide adenine dinucleotide phosphate - reduced in the cytosol. 3-Oxopropanoate:NADP+ oxidoreductase (decarboxylating, CoA-acetylating), encoded by g.29600.CDS.1115.

Genes: g.29600.CDS.2070, g.29600.CDS.1755, g.29600.CDS.678, g.29600.CDS.242, g.29600.CDS.2100, g.29600.CDS.1115, g.29600.CDS.1077, g.29600.CDS.2276, g.29600.CDS.1258, g.29600.CDS.1814

Subsystem: Propanoate metabolism